1490.0 (lanl/friendlyNets): Glyoxylate and dicarboxylate metabolism
Organism: Paraclostridium bifermentans
6 reactions and 6 genes.
The model file names no subsystems; reactions are grouped by the subsystem or pathway that their identifiers have in BiGG, VMH, KEGG or MetaCyc, so a group may be only a fragment of its pathway.

1. (R,R)-tartrate hydro-lyase (oxaloacetate-forming) (rxn00245_c0), EC 4.2.1.32
   Tartrate -> H2O + Oxaloacetate  (cytosol)
   Genes: WP_021428562.1 or WP_021428570.1

2. hydrogen-peroxide:hydrogen-peroxide oxidoreductase (rxn00006_c0), EC 1.11.1.21, 1.11.1.6
   2 H2O + O2 -> 2 H2O2  (cytosol)
   Genes: WP_150886606.1

3. Glycolate:oxygen 2-oxidoreductase (rxn00333_c0), EC 1.1.3.15
   Glycolate + O2 -> H2O2 + Glyoxalate  (cytosol)
   Genes: WP_150887288.1

4. glyoxylate carboxy-lyase (dimerizing; tartronate-semialdehyde-forming) (rxn00010_c0), EC 4.1.1.47
   2 Glyoxalate + H+ -> CO2 + Tartronate semialdehyde  (cytosol)

5. (R)-Glycerate:NAD+ oxidoreductase (rxn01280_c0), EC 1.1.1.60
   Tartronate semialdehyde + NADH + H+ -> NAD + Glycerate  (cytosol)

6. Formate:NAD+ oxidoreductase (rxn00371_c0), EC 1.17.1.9, 1.2.1.2
   NAD + Formate -> NADH + CO2  (cytosol)
   Genes: WP_167402933.1 or WP_150886119.1